Cysteine and methionine metabolism in Pseudomonas aeruginosa
Subsystem of Pseudomonas_aeruginosa_T38079_SEED_model (liaochen1988/Source_code_for_Pseudomonas_Metabolomics_Paper), a genome-scale metabolic model of Pseudomonas aeruginosa. It holds 21 reactions and 30 genes.
The model file names no subsystems; reactions are grouped by the subsystem or pathway that their identifiers have in BiGG, VMH, KEGG or MetaCyc, so a group may be only a fragment of its pathway.

1. acetyl CoA L serine O acetyltransferase, EC 2.3.1.30
   Acetyl-CoA + L-Serine => CoA + O-Acetyl-L-serine  (cytosol_0)
   Genes: fig|287.6628.peg.1186

2. O3 acetyl L serine hydrogen sulfide 2 amino 2 carboxyethyltransferase, EC 2.5.1.47, 2.5.1.65
   H2S + O-Acetyl-L-serine => Acetate + L-Cysteine  (cytosol_0)
   Genes: fig|287.6628.peg.2348 or fig|287.6628.peg.4489

3. L Cysteine hydrogen sulfide lyase deaminating pyruvate forming, EC 4.1.99.1, 4.4.1.1, 4.4.1.28
   H2O + L-Cysteine => NH3 + Pyruvate + H+ + H2S  (cytosol_0)
   Genes: fig|287.6628.peg.439

4. 3-Mercaptopyruvate:cyanide sulfurtransferase, EC 2.8.1.2
   Sulfite + Mercaptopyruvate <=> Pyruvate + H2S2O3  (cytosol_0)
   Genes: fig|287.6628.peg.546

5. 3-sulfolactate bisulfite-lyase, EC 4.4.1.24
   3-Sulfolactate <=> Pyruvate + Sulfite  (cytosol_0)
   Genes: fig|287.6628.peg.1501 or fig|287.6628.peg.4817 or fig|287.6628.peg.5952

6. O acetyl L homoserine acetate lyase L homocysteine forming
   H2S2O3 + O-Acetyl-L-homoserine + trdrd => Acetate + H+ + Sulfite + Homocysteine + trdox  (cytosol_0)
   Genes: fig|287.6628.peg.3824 or fig|287.6628.peg.1916 or fig|287.6628.peg.5865

7. 5 Methyltetrahydropteroyltri L glutamate L homocysteine S methyltransferase, EC 2.1.1.14
   Homocysteine + 5-Methyltetrahydropteroyltri-L-glutamate <=> L-Methionine + Tetrahydropteroyltri-L-glutamate  (cytosol_0)
   Genes: fig|287.6628.peg.3434

8. ATP L methionine S adenosyltransferase, EC 2.5.1.6
   H2O + ATP + L-Methionine => Phosphate + PPi + S-Adenosyl-L-methionine + H+  (cytosol_0)
   Genes: fig|287.6628.peg.596

9. S adenosyl L methionine carboxy lyase 5 deoxy 5 adenosyl3 aminopropylmethylsulfonium forming, EC 4.1.1.50
   S-Adenosyl-L-methionine + H+ => CO2 + S-Adenosylmethioninamine  (cytosol_0)
   Genes: fig|287.6628.peg.691 or fig|287.6628.peg.5570

10. S-Adenosylmethioninamine:putrescine 3-aminopropyltransferase, EC 2.5.1.16
   Putrescine + S-Adenosylmethioninamine => H+ + 5-Methylthioadenosine + Spermidine  (cytosol_0)
   Genes: fig|287.6628.peg.3695 or fig|287.6628.peg.5571

11. 2-keto-4-methylthiobutyrate transamination, EC 2.6.1.5, 2.6.1.57
   L-Glutamate + 4-methylthio 2-oxobutyrate <=> 2-Oxoglutarate + L-Methionine  (cytosol_0)
   Genes: fig|287.6628.peg.1204

12. 5-Methyltetrahydrofolate:L-homocysteine S-methyltransferase, EC 2.1.1.13
   Homocysteine + 5-Methyltetrahydrofolate <=> L-Methionine + Tetrahydrofolate  (cytosol_0)
   Genes: fig|287.6628.peg.3527

13. S-Adenosyl-L-homocysteine hydrolase, EC 3.3.1.1
   H2O + S-Adenosyl-homocysteine <=> Homocysteine + Adenosine  (cytosol_0)
   Genes: fig|287.6628.peg.472 or (fig|287.6628.peg.1959 or fig|287.6628.peg.3706 or fig|287.6628.peg.1151)

14. O4 succinyl L homoserine hydrogen sulfide S 3 amino 3 carboxypropyltransferase, EC 2.5.1.-, 2.5.1.48
   H2S + O-Succinyl-L-homoserine => Succinate + Homocysteine  (cytosol_0)
   Genes: fig|287.6628.peg.1916 or fig|287.6628.peg.5865

15. O acetyl L homoserine hydrogen sulfide S 3 amino 3 carboxypropyltransferase, EC 2.5.1.49, 4.2.99.10
   H2S + O-Acetyl-L-homoserine => Acetate + Homocysteine  (cytosol_0)
   Genes: fig|287.6628.peg.3824 or fig|287.6628.peg.1916 or fig|287.6628.peg.5865

16. S-Methyl-5-thio-D-ribulose-1-phosphate hydro-lyase, EC 4.2.1.109
   methylthioribulose-1-phosphate => H2O + 2,3-diketo5-methylthio-1-phosphopentane  (cytosol_0)
   Genes: fig|287.6628.peg.3700

17. 2 3 diketo 5 methylthiopentyl 1 phosphate keto enol isomerase, EC 3.1.3.77, 5.3.2.5
   2,3-diketo5-methylthio-1-phosphopentane <=> 2-Hydroxy-3-keto-5-methylthiopentenyl-1-phosphate  (cytosol_0)
   Genes: fig|287.6628.peg.3698

18. 2 hydroxy 5 methylthio 3 oxopent 1 enyl phosphate phosphohydrolase, EC 3.1.3.77, 3.1.3.87
   H2O + 2-Hydroxy-3-keto-5-methylthiopentenyl-1-phosphate => Phosphate + 1,2-dihydroxy-3-keto-5-methylthiopentene  (cytosol_0)
   Genes: fig|287.6628.peg.3698

19. 1 2 dihydroxy 5 methylthiopent 1 en 3 one oxygen oxidoreductase formate forming, EC 1.13.11.54
   O2 + 1,2-dihydroxy-3-keto-5-methylthiopentene => Formate + 2 H+ + 4-methylthio 2-oxobutyrate  (cytosol_0)
   Genes: fig|287.6628.peg.3699

20. Acetyl-CoA:L-homoserine O-acetyltransferase, EC 2.3.1.31
   Acetyl-CoA + L-Homoserine => CoA + O-Acetyl-L-homoserine  (cytosol_0)
   Genes: fig|287.6628.peg.428 or fig|287.6628.peg.5043

21. 3-Mercaptolactate:NAD+ oxidoreductase, EC 1.1.1.27
   NAD + 3-Mercaptolactate <=> NADH + H+ + Mercaptopyruvate  (cytosol_0)
   Genes: fig|287.6628.peg.2837 or fig|287.6628.peg.5568